Nicotinate and nicotinamide metabolism in Gardnerella vaginalis
Subsystem of 2702.94 (emmamglass/bacterialvaginosis_interactions), a genome-scale metabolic model of Gardnerella vaginalis. It holds 15 reactions and 19 genes.
The model file names no subsystems; reactions are grouped by the subsystem or pathway that their identifiers have in BiGG, VMH, KEGG or MetaCyc, so a group may be only a fragment of its pathway.
The model names genes by KEGG entries, such as bbp:BBPR_1137. These are probably homologs, not this organism's own genes.

1. Rxnbwi-19.X, EC 2.7.1.23
   ATP + NAD <-> NADP + ADP + H+  (cytosol)
   Genes: bbp:BBPR_1137

2. Nad(P)(+) Transhydrogenase (B-Specific), EC 1.6.1.1, 1.6.1.2, 1.6.1.3
   NAD + NADPH <-> NADH + NADP  (cytosol)
   Genes: bni:BANAN_04495 or bks:BBKW_0846 or bbv:HMPREF9228_0939

3. NAD diphosphatase, EC 3.6.1.22, 3.6.1.9
   H2O + NAD -> AMP + 2 H+ + Nicotinamide ribonucleotide  (cytosol)
   Genes: bact:AB656_00285

4. Atp:Nicotinamide-Nucleotide Adenylyltransferase, Nucleus, EC 2.7.7.1, 2.7.7.18
   Nicotinamide ribonucleotide + ATP <-> NAD + PPi  (cytosol)
   Genes: mul:MUL_3692 or pdo:PSDT_0525

5. Nicotinamide-D-ribonucleotide amidohydrolase, EC 3.5.1.42
   H2O + Nicotinamide ribonucleotide <-> NH3 + Nicotinate ribonucleotide  (cytosol)
   Genes: bact:AB656_02830

6. Nicotinate Phosphoribosyltransferase, EC 2.4.2.11
   Nicotinate ribonucleotide + PPi <-> Niacin + PRPP  (cytosol)
   Genes: aaxa:NCTC10138_01451 or pdo:PSDT_0273

7. Nicotinate-Nucleotide:Pyrophosphate Phosphoribosyltransferase (Carboxylating), EC 2.4.2.19
   H+ + PRPP + Quinolinate -> CO2 + PPi + Nicotinate ribonucleotide  (cytosol)

8. Atp:Nicotinamide-Nucleotide Adenylyltransferase, Nucleus, EC 2.7.7.1, 2.7.7.18
   ATP + Nicotinate ribonucleotide -> Deamido-NAD + PPi  (cytosol)
   Genes: mul:MUL_3692 or pdo:PSDT_0525

9. Nad(+) Synthase (Glutamine-Hydrolysing), EC 6.3.5.1
   H2O + ATP + L-Glutamine + Deamido-NAD -> NAD + PPi + AMP + L-Glutamate + 2 H+  (cytosol)
   Genes: pdo:PSDT_0759

10. Deamino-NAD+ nucleotidohydrolase, EC 3.6.1.22, 3.6.1.9
   H2O + Deamido-NAD <-> AMP + 2 H+ + Nicotinate ribonucleotide  (cytosol)
   Genes: bact:AB656_00285

11. Nicotinate D-ribonucleotide phosphohydrolase, EC 3.1.3.5
   H2O + Nicotinate ribonucleotide -> Nicotinate D-ribonucleoside + Phosphate  (cytosol)
   Genes: bih:BIP78_1623 or bpsc:BBPC_1832 or ibu:IB211_02953c

12. Nicotinamidase, EC 3.5.1.19, 3.5.1.4
   Nicotinamide + H2O <-> NH3 + Niacin  (cytosol)
   Genes: bbru:Bbr_0877

13. Nicotinamide ribonucleotide phosphohydrolase, EC 3.1.3.5
   H2O + Nicotinamide ribonucleotide <-> Phosphate + N-Ribosylnicotinamide  (cytosol)
   Genes: bih:BIP78_1623 or bpsc:BBPC_1832 or ibu:IB211_02953c

14. N-ribosylnicotinamide ribohydrolase, EC 3.2.2.-, 3.2.2.1
   N-Ribosylnicotinamide + H2O -> beta-D-Ribofuranose + H+ + Nicotinamide  (cytosol)
   Genes: csph:CSPHI_09785 or gva:HMPREF0424_0577 or bpsc:BBPC_0569

15. Quinolinate Synthase, EC 2.5.1.72
   Iminoaspartate + Glycerone-phosphate -> Quinolinate + 2 H2O + Phosphate + H+  (cytosol)
   Genes: saga:M5M_19155